One subsystem of esiliculosus (AuReMe/aureme_docker), a genome-scale metabolic model of an organism or community that the file does not name: 3 reactions and 3 genes.
The model file names no subsystems; reactions are grouped by the subsystem or pathway that their identifiers have in BiGG, VMH, KEGG or MetaCyc, so a group may be only a fragment of its pathway.

reaction | equation | compartment | EC | gene rule | PMID
flavan-3-ol:NADP+ oxidoreductase | 2 NADPH + delphinidin + 3 H+ -> 2 NADP+ + epigallocatechin | cytosol | - | Ec-12_001350 or Ec-23_001220 or Ec-12_005240 | -
flavan-3-ol:NADP+ oxidoreductase | cyanidin + 3 H+ + 2 NADPH -> (-)-epicatechin + 2 NADP+ | cytosol | - | Ec-12_001350 or Ec-23_001220 or Ec-12_005240 | -
flavan-3-ol:NADP+ oxidoreductase | pelargonidin + 3 H+ + 2 NADPH -> epiafzelechin + 2 NADP+ | cytosol | - | Ec-12_001350 or Ec-23_001220 or Ec-12_005240 | -

Subsystem: 2,3-cis-flavanols biosynthesis